A KEGG organism pathway
Organism: Bordetella pertussis Tohama I (Prokaryotes > Bacteria > Betaproteobacteria > Bordetella)
Derived from the reference map by orthology, which does not show that the pathway is active here.

Interactions and regulation (reference wiring, genes placed by orthology):
* Key: -> activation, -| inhibition, => induced expression, =| repressed expression, --- binding, -+- dissociation, ..> indirect effect, -/- lost interaction, ... state change.
* BP3090 [MMAB] -> Cob(II)alamin (binding/association)

Genes:
* BP3090: conserved hypothetical protein [K00798; EC 2.5.1.17]
* metH (BP3594): 5-methyltetrahydrofolate--homocysteine methyltransferase [K00548; EC 2.1.1.13]

Name of this pathway: Cobalamin transport and metabolism - Bordetella pertussis Tohama I
KEGG pathway bpe04980
Class: Organismal Systems > Digestive system
